Porphyrin and chlorophyll metabolism in Mycoplasmoides pneumoniae
Subsystem of 2104.464 (emmamglass/PATHGENN), a genome-scale metabolic model of Mycoplasmoides pneumoniae. It holds 3 reactions and 2 genes.
The model file names no subsystems; reactions are grouped by the subsystem or pathway that their identifiers have in BiGG, VMH, KEGG or MetaCyc, so a group may be only a fragment of its pathway.
Gene identifiers with a prefix, such as kal:KALB_1452, appear to be sequence matches in KEGG and can belong to other species.

- Co2+ + Sirohydrochlorin ⇌ Cobalt-precorrin 2 + 2 H+ in the cytosol. Anaerobic Cobalt Chelatase (EC 4.99.1.3), encoded by kal:KALB_1452.
- S-Adenosyl-L-methionine + Cobalt-precorrin 5B ⇌ S-Adenosyl-homocysteine + Cobalt-precorrin 6 + H+ in the cytosol. S-Adenosyl-L-Methionine:Cobalt-Precorrin-5B (C1)-Methyltransferase (EC 2.1.1.195), encoded by pth:PTH_0951.
- 3 O2 + ProtoporphyrinogenIX ⇌ 3 H2O2 + Protoporphyrin in the cytosol. Protoporphyrinogen Oxidase (EC 1.3.3.4), no gene assigned.

Genes: kal:KALB_1452, pth:PTH_0951